A KEGG organism pathway
Organism: Metapseudomonas otitidis (Prokaryotes > Bacteria > other Gammaproteobacteria > Metapseudomonas)
Projected from a reference pathway through KEGG orthologs, so not all of it need apply to this organism.

Reaction sequence 1
(1) D-Fructose 6-phosphate => D-Glucosamine 6-phosphate. L-Glutamine + D-Fructose 6-phosphate <=> L-Glutamate + D-Glucosamine 6-phosphate (R00768, EC 2.6.1.16). Catalysed by glutamine---fructose-6-phosphate transaminase (isomerizing): glmS (PtoMrB4_55730).
(2) D-Glucosamine 6-phosphate => alpha-D-Glucosamine 1-phosphate. alpha-D-Glucosamine 1-phosphate <=> D-Glucosamine 6-phosphate (R02060, EC 5.4.2.10). Catalysed by phosphoglucosamine mutase: glmM (PtoMrB4_48640).
(3) alpha-D-Glucosamine 1-phosphate => N-Acetyl-alpha-D-glucosamine 1-phosphate. Acetyl-CoA + alpha-D-Glucosamine 1-phosphate <=> CoA + N-Acetyl-alpha-D-glucosamine 1-phosphate (R05332, EC 2.3.1.157). Catalysed by bifunctional UDP-N-acetylglucosamine pyrophosphorylase / glucosamine-1-phosphate N-acetyltransferase: glmU (PtoMrB4_55750).
(4) N-Acetyl-alpha-D-glucosamine 1-phosphate => UDP-N-acetyl-alpha-D-glucosamine. UTP + N-Acetyl-alpha-D-glucosamine 1-phosphate <=> Diphosphate + UDP-N-acetyl-alpha-D-glucosamine (R00416, EC 2.7.7.23). Catalysed by bifunctional UDP-N-acetylglucosamine pyrophosphorylase / glucosamine-1-phosphate N-acetyltransferase: glmU.
(5) UDP-N-acetyl-alpha-D-glucosamine => UDP-N-acetyl-3-(1-carboxyvinyl)-D-glucosamine. Phosphoenolpyruvate + UDP-N-acetyl-alpha-D-glucosamine <=> UDP-N-acetyl-3-(1-carboxyvinyl)-D-glucosamine + Orthophosphate (R00660, EC 2.5.1.7). Catalysed by UDP-N-acetylglucosamine 1-carboxyvinyltransferase: murA (PtoMrB4_12080).
(6) UDP-N-acetyl-3-(1-carboxyvinyl)-D-glucosamine => UDP-N-acetylmuramate. UDP-N-acetylmuramate + NAD+ <=> UDP-N-acetyl-3-(1-carboxyvinyl)-D-glucosamine + NADH + H+ (R03191, EC 1.3.1.98). Catalysed by UDP-N-acetylmuramate dehydrogenase: murB (PtoMrB4_17670). Alternatively: UDP-N-acetylmuramate + NADP+ <=> UDP-N-acetyl-3-(1-carboxyvinyl)-D-glucosamine + NADPH + H+ (R03192, EC 1.3.1.98). Catalysed by UDP-N-acetylmuramate dehydrogenase: murB.

Reaction sequence 2
(1) D-Ribulose 5-phosphate => D-Arabinose 5-phosphate. D-Arabinose 5-phosphate <=> D-Ribulose 5-phosphate (R01530, EC 5.3.1.13). Catalysed by arabinose-5-phosphate isomerase: PtoMrB4_12010.
(2) D-Arabinose 5-phosphate => 3-Deoxy-D-manno-octulosonate 8-phosphate. 3-Deoxy-D-manno-octulosonate 8-phosphate + Orthophosphate <=> Phosphoenolpyruvate + D-Arabinose 5-phosphate + H2O (R03254, EC 2.5.1.55). Catalysed by 2-dehydro-3-deoxyphosphooctonate aldolase (KDO 8-P synthase): kdsA (PtoMrB4_43430).
(3) 3-Deoxy-D-manno-octulosonate 8-phosphate => 3-Deoxy-D-manno-octulosonate. 3-Deoxy-D-manno-octulosonate 8-phosphate + H2O <=> 3-Deoxy-D-manno-octulosonate + Orthophosphate (R03350, EC 3.1.3.45). Catalysed by 3-deoxy-D-manno-octulosonate 8-phosphate phosphatase (KDO 8-P phosphatase): PtoMrB4_12000.
(4) 3-Deoxy-D-manno-octulosonate => CMP-3-deoxy-D-manno-octulosonate. CTP + 3-Deoxy-D-manno-octulosonate <=> Diphosphate + CMP-3-deoxy-D-manno-octulosonate (R03351, EC 2.7.7.38). Catalysed by 3-deoxy-manno-octulosonate cytidylyltransferase (CMP-KDO synthetase): kdsB (PtoMrB4_17650).

Reaction sequence 3
(1) D-Glucose 1-phosphate => dTDP-glucose. dTTP + D-Glucose 1-phosphate <=> Diphosphate + dTDP-glucose (R02328, EC 2.7.7.24). Catalysed by glucose-1-phosphate thymidylyltransferase: rfbA (PtoMrB4_53190).
(2) dTDP-glucose => dTDP-4-oxo-6-deoxy-D-glucose. dTDP-glucose <=> dTDP-4-oxo-6-deoxy-D-glucose + H2O (R06513, EC 4.2.1.46). Catalysed by dTDP-glucose 4,6-dehydratase: PtoMrB4_53180.
(3) dTDP-4-oxo-6-deoxy-D-glucose <=> dTDP-4-dehydro-beta-L-rhamnose (R06514, EC 5.1.3.13). Catalysed by dTDP-4-dehydrorhamnose 3,5-epimerase: PtoMrB4_38610, rfbC-2 (PtoMrB4_53200).
(4) dTDP-4-dehydro-beta-L-rhamnose => dTDP-L-rhamnose. dTDP-L-rhamnose + NADP+ <=> dTDP-4-dehydro-beta-L-rhamnose + NADPH + H+ (R02777, EC 1.1.1.133). Catalysed by dTDP-4-dehydrorhamnose reductase: PtoMrB4_08240, rmlD (PtoMrB4_53210).

Reaction sequence 4
(1) 1,6-Anhydro-N-acetyl-beta-muramate => N-Acetylmuramic acid 6-phosphate. ATP + 1,6-Anhydro-N-acetyl-beta-muramate + H2O <=> ADP + N-Acetylmuramic acid 6-phosphate (R12755, EC 2.7.1.170). Catalysed by anhydro-N-acetylmuramic acid kinase: anmK (PtoMrB4_06420).
(2) N-Acetylmuramic acid 6-phosphate => N-Acetylmuramate. N-Acetylmuramic acid 6-phosphate + H2O <=> N-Acetylmuramate + Orthophosphate (R11785, EC 3.1.3.105). Catalysed by N-acetyl-D-muramate 6-phosphate phosphatase: gph-2 (PtoMrB4_38730).
(3) N-Acetylmuramate => N-Acetylmuramic acid alpha-1-phosphate. N-Acetylmuramate + ATP <=> N-Acetylmuramic acid alpha-1-phosphate + ADP (R11024, EC 2.7.1.221). Catalysed by N-acetylmuramate 1-kinase: PtoMrB4_06100.
(4) N-Acetylmuramic acid alpha-1-phosphate => UDP-N-acetylmuramate. N-Acetylmuramic acid alpha-1-phosphate + UTP <=> UDP-N-acetylmuramate + Diphosphate (R11025, EC 2.7.7.99). Catalysed by N-acetyl-alpha-D-muramate 1-phosphate uridylyltransferase: PtoMrB4_06110.

Reaction sequence 5
(1) alpha-D-Glucose => alpha-D-Glucose 6-phosphate. ATP + alpha-D-Glucose <=> ADP + alpha-D-Glucose 6-phosphate (R01786, EC 2.7.1.2). Catalysed by glucokinase: glk (PtoMrB4_23920).
(2) alpha-D-Glucose 6-phosphate => D-Glucose 1-phosphate. D-Glucose 1-phosphate <=> alpha-D-Glucose 6-phosphate (R00959, EC 5.4.2.2). Catalysed by phosphomannomutase / phosphoglucomutase: PtoMrB4_01620.
(3) D-Glucose 1-phosphate => UDP-glucose. UTP + D-Glucose 1-phosphate <=> Diphosphate + UDP-glucose (R00289, EC 2.7.7.9). Catalysed by UTP--glucose-1-phosphate uridylyltransferase: galU (PtoMrB4_23840).

Reaction sequence 6
(1) D-Fructose 6-phosphate <=> D-Mannose 6-phosphate. D-Mannose 6-phosphate <=> D-Fructose 6-phosphate (R00772, EC 5.3.1.8). Catalysed by mannose-1-phosphate guanylyltransferase / mannose-6-phosphate isomerase: algA_1 (PtoMrB4_25990), algA_2 (PtoMrB4_46300).
(2) D-Mannose 6-phosphate <=> D-Mannose 1-phosphate (R01818, EC 5.4.2.8). Catalysed by phosphomannomutase / phosphoglucomutase: PtoMrB4_01620.
(3) D-Mannose 1-phosphate => GDP-mannose. GTP + D-Mannose 1-phosphate <=> Diphosphate + GDP-mannose (R00885, EC 2.7.7.13). Catalysed by mannose-1-phosphate guanylyltransferase / mannose-6-phosphate isomerase: algA_1, algA_2.

Reaction sequence 7 (genes listed for only part of it)
(1) Sedoheptulose 7-phosphate <=> D-glycero-beta-D-manno-Heptose 7-phosphate (R05645, EC 5.3.1.28). Catalysed by D-sedoheptulose 7-phosphate isomerase: gmhA_1 (PtoMrB4_12330), gmhA_2 (PtoMrB4_41030).
(2) D-glycero-beta-D-manno-Heptose 7-phosphate => D-glycero-beta-D-manno-Heptose 1,7-bisphosphate. ATP + D-glycero-beta-D-manno-Heptose 7-phosphate <=> ADP + D-glycero-beta-D-manno-Heptose 1,7-bisphosphate (R05646, EC 2.7.1.167). Catalysed by D-beta-D-heptose 7-phosphate kinase / D-beta-D-heptose 1-phosphate adenosyltransferase: hldE (PtoMrB4_51260).
(3) D-glycero-beta-D-manno-Heptose 1,7-bisphosphate => D-glycero-beta-D-manno-Heptose 1-phosphate. D-glycero-beta-D-manno-Heptose 1,7-bisphosphate + H2O <=> D-glycero-beta-D-manno-Heptose 1-phosphate + Orthophosphate (R05647, EC 3.1.3.82). Catalysed by D-glycero-D-manno-heptose 1,7-bisphosphate phosphatase: gmhB (PtoMrB4_00070).
(4) D-glycero-beta-D-manno-Heptose 1-phosphate => ADP-D-glycero-beta-D-manno-heptose. ATP + D-glycero-beta-D-manno-Heptose 1-phosphate <=> Diphosphate + ADP-D-glycero-beta-D-manno-heptose (R05644, EC 2.7.7.70). Catalysed by D-beta-D-heptose 7-phosphate kinase / D-beta-D-heptose 1-phosphate adenosyltransferase: hldE.
(5) ADP-D-glycero-beta-D-manno-heptose => ADP-L-glycero-beta-D-manno-heptose. Reaction R05176. No gene is listed for this step.

Reaction sequence 8 (genes listed for only part of it)
(1) Sedoheptulose 7-phosphate <=> D-glycero-alpha-D-manno-Heptose 7-phosphate (R09769, EC 5.3.1.28). Catalysed by D-sedoheptulose 7-phosphate isomerase: gmhA_1, gmhA_2.
(2) D-glycero-alpha-D-manno-Heptose 7-phosphate => D-glycero-alpha-D-manno-Heptose 1,7-bisphosphate. Reaction R09770. No gene is listed for this step.
(3) D-glycero-alpha-D-manno-Heptose 1,7-bisphosphate => D-glycero-alpha-D-manno-Heptose 1-phosphate. D-glycero-alpha-D-manno-Heptose 1,7-bisphosphate + H2O <=> D-glycero-alpha-D-manno-Heptose 1-phosphate + Orthophosphate (R09771, EC 3.1.3.83). Catalysed by D-glycero-D-manno-heptose 1,7-bisphosphate phosphatase: gmhB.
(4) D-glycero-alpha-D-manno-Heptose 1-phosphate => GDP-D-glycero-alpha-D-manno-heptose. Reaction R09772. No gene is listed for this step.

Reaction sequence 9 (genes listed for only part of it)
(1) UDP-N-acetyl-alpha-D-glucosamine => UDP-2-acetamido-4-dehydro-2,6-dideoxyglucose. Reaction R10266. No gene is listed for this step.
(2) UDP-2-acetamido-4-dehydro-2,6-dideoxyglucose => UDP-2-acetamido-2,6-dideoxy-alpha-D-glucose. UDP-2-acetamido-4-dehydro-2,6-dideoxyglucose + NADPH + H+ <=> UDP-2-acetamido-2,6-dideoxy-alpha-D-glucose + NADP+ (R12556, EC 1.1.1.426). Catalysed by UDP-N-acetyl-alpha-D-quinovosamine dehydrogenase: PtoMrB4_38510. Alternatively: UDP-2-acetamido-4-dehydro-2,6-dideoxyglucose + NADH + H+ <=> UDP-2-acetamido-2,6-dideoxy-alpha-D-glucose + NAD+ (R12760, EC 1.1.1.426). Catalysed by UDP-N-acetyl-alpha-D-quinovosamine dehydrogenase: PtoMrB4_38510.

Further reactions
UDP-N-acetyl-alpha-D-glucosamine => UDP-2-acetamido-2,6-dideoxy-beta-L-arabino-hexos-4-ulose. UDP-N-acetyl-alpha-D-glucosamine <=> UDP-2-acetamido-2,6-dideoxy-beta-L-arabino-hexos-4-ulose + H2O (R09697, EC 4.2.1.115). Catalysed by UDP-N-acetylglucosamine 4,6-dehydratase: pseB (PtoMrB4_36570).
Pseudaminic acid => CMP-pseudaminic acid. Pseudaminic acid + CTP <=> CMP-pseudaminic acid + Diphosphate (R09843, EC 2.7.7.81). Catalysed by pseudaminic acid cytidylyltransferase: rkpN (PtoMrB4_36540).
CDP-4-dehydro-6-deoxy-D-glucose => CDP-4-dehydro-3,6-dideoxy-D-glucose. CDP-4-dehydro-3,6-dideoxy-D-glucose + NAD+ + H2O <=> CDP-4-dehydro-6-deoxy-D-glucose + NADH + H+ (R03391, EC 1.17.1.1). Catalysed by CDP-4-dehydro-6-deoxyglucose reductase, E3: PtoMrB4_02400.
CDP-4-dehydro-6-deoxy-D-glucose => CDP-4-dehydro-3,6-dideoxy-D-glucose. CDP-4-dehydro-3,6-dideoxy-D-glucose + NADP+ + H2O <=> CDP-4-dehydro-6-deoxy-D-glucose + NADPH + H+ (R03392, EC 1.17.1.1). Catalysed by CDP-4-dehydro-6-deoxyglucose reductase, E3: PtoMrB4_02400.
UDP-glucose => UDP-glucuronate. UDP-glucose + H2O + 2 NAD+ <=> UDP-glucuronate + 2 NADH + 2 H+ (R00286, EC 1.1.1.22). Catalysed by UDPglucose 6-dehydrogenase: udg (PtoMrB4_23830).
UDP-glucose <=> UDP-alpha-D-galactose (R00291, EC 5.1.3.2). Catalysed by UDP-glucose 4-epimerase: PtoMrB4_01230, PtoMrB4_08250.
GDP-mannose => GDP-D-mannuronate. GDP-mannose + H2O + 2 NAD+ <=> GDP-D-mannuronate + 2 NADH + 2 H+ (R00880, EC 1.1.1.132). Catalysed by GDP-mannose 6-dehydrogenase: algD (PtoMrB4_26000), PtoMrB4_46190.
dTDP-6-deoxy-beta-L-talose <=> dTDP-L-rhamnose (R10279, EC 5.1.3.25). Catalysed by dTDP-L-rhamnose 4-epimerase: PtoMrB4_38540.
alpha-D-Glucose 6-phosphate <=> D-Fructose 6-phosphate (R13199, EC 5.3.1.9). Catalysed by glucose-6-phosphate isomerase: pgi (PtoMrB4_48410).
N-Acetyl-D-glucosamine => N-Acetyl-alpha-D-glucosamine 1-phosphate. N-Acetyl-D-glucosamine + ATP <=> N-Acetyl-alpha-D-glucosamine 1-phosphate + ADP (R08968, EC 2.7.1.162, 2.7.1.-). Catalysed by N-acetylmuramate 1-kinase: PtoMrB4_06100.

The pathway described above: Biosynthesis of nucleotide sugars - Metapseudomonas otitidis
KEGG pathway poj01250
Class: Pathway map

Modules complete in this genome
CMP-KDO biosynthesis, ribulose-5P => CMP-KDO (M00063)
UDP-Glc biosynthesis, Glc => UDP-Glc (M00549)
dTDP-L-Rha biosynthesis, Glc-1P => dTDP-L-Rha (M00793)
UDP-GlcNAc biosynthesis, prokaryotes, Fru-6P => UDP-GlcNAc (M00909)
UDP-MurNAc biosynthesis, Fru-6P => UDP-MurNAc (M00995)
UDP-MurNAc biosynthesis, anhMurNAc => UDP-MurNAc (M00996)
GDP-Man biosynthesis, Fru-6P => GDP-Man (M01000)
